A KEGG organism pathway
Organism: Fusobacterium varium (Prokaryotes > Bacteria > Fusobacteriota > Fusobacterium)
Derived from the reference map by orthology, which does not show that the pathway is active here.

Reaction sequence 1:
(1) D-Fructose 6-phosphate => D-Glucosamine 6-phosphate. L-Glutamine + D-Fructose 6-phosphate <=> L-Glutamate + D-Glucosamine 6-phosphate (R00768, EC 2.6.1.16). Catalysed by glutamine---fructose-6-phosphate transaminase (isomerizing): FV113G1_26810.
(2) D-Glucosamine 6-phosphate => alpha-D-Glucosamine 1-phosphate. alpha-D-Glucosamine 1-phosphate <=> D-Glucosamine 6-phosphate (R02060, EC 5.4.2.10). Catalysed by phosphoglucosamine mutase: glmM (FV113G1_34030).
(3) alpha-D-Glucosamine 1-phosphate => N-Acetyl-alpha-D-glucosamine 1-phosphate. Acetyl-CoA + alpha-D-Glucosamine 1-phosphate <=> CoA + N-Acetyl-alpha-D-glucosamine 1-phosphate (R05332, EC 2.3.1.157). Catalysed by bifunctional UDP-N-acetylglucosamine pyrophosphorylase / glucosamine-1-phosphate N-acetyltransferase: glmU (FV113G1_29610).
(4) N-Acetyl-alpha-D-glucosamine 1-phosphate => UDP-N-acetyl-alpha-D-glucosamine. UTP + N-Acetyl-alpha-D-glucosamine 1-phosphate <=> Diphosphate + UDP-N-acetyl-alpha-D-glucosamine (R00416, EC 2.7.7.23). Catalysed by bifunctional UDP-N-acetylglucosamine pyrophosphorylase / glucosamine-1-phosphate N-acetyltransferase: glmU.
(5) UDP-N-acetyl-alpha-D-glucosamine => UDP-N-acetyl-3-(1-carboxyvinyl)-D-glucosamine. Phosphoenolpyruvate + UDP-N-acetyl-alpha-D-glucosamine <=> UDP-N-acetyl-3-(1-carboxyvinyl)-D-glucosamine + Orthophosphate (R00660, EC 2.5.1.7). Catalysed by UDP-N-acetylglucosamine 1-carboxyvinyltransferase: murA (FV113G1_01880).
(6) UDP-N-acetyl-3-(1-carboxyvinyl)-D-glucosamine => UDP-N-acetylmuramate. UDP-N-acetylmuramate + NAD+ <=> UDP-N-acetyl-3-(1-carboxyvinyl)-D-glucosamine + NADH + H+ (R03191, EC 1.3.1.98). Catalysed by UDP-N-acetylmuramate dehydrogenase: murB (FV113G1_35000). Alternatively: UDP-N-acetylmuramate + NADP+ <=> UDP-N-acetyl-3-(1-carboxyvinyl)-D-glucosamine + NADPH + H+ (R03192, EC 1.3.1.98). Catalysed by UDP-N-acetylmuramate dehydrogenase: murB.

Reaction sequence 2:
(1) Sedoheptulose 7-phosphate <=> D-glycero-beta-D-manno-Heptose 7-phosphate (R05645, EC 5.3.1.28). Catalysed by D-sedoheptulose 7-phosphate isomerase: FV113G1_09560, FV113G1_25350.
(2) D-glycero-beta-D-manno-Heptose 7-phosphate => D-glycero-beta-D-manno-Heptose 1,7-bisphosphate. ATP + D-glycero-beta-D-manno-Heptose 7-phosphate <=> ADP + D-glycero-beta-D-manno-Heptose 1,7-bisphosphate (R05646, EC 2.7.1.167). Catalysed by D-glycero-beta-D-manno-heptose-7-phosphate kinase: rfaE (FV113G1_02910).
(3) D-glycero-beta-D-manno-Heptose 1,7-bisphosphate => D-glycero-beta-D-manno-Heptose 1-phosphate. D-glycero-beta-D-manno-Heptose 1,7-bisphosphate + H2O <=> D-glycero-beta-D-manno-Heptose 1-phosphate + Orthophosphate (R05647, EC 3.1.3.82). Catalysed by D-glycero-D-manno-heptose 1,7-bisphosphate phosphatase: gmhB (FV113G1_35060).
(4) D-glycero-beta-D-manno-Heptose 1-phosphate => ADP-D-glycero-beta-D-manno-heptose. ATP + D-glycero-beta-D-manno-Heptose 1-phosphate <=> Diphosphate + ADP-D-glycero-beta-D-manno-heptose (R05644, EC 2.7.7.70). Catalysed by D-glycero-beta-D-manno-heptose 1-phosphate adenylyltransferase: FV113G1_06760.
(5) ADP-D-glycero-beta-D-manno-heptose <=> ADP-L-glycero-beta-D-manno-heptose (R05176, EC 5.1.3.20). Catalysed by ADP-L-glycero-D-manno-heptose 6-epimerase: FV113G1_05140.

Reaction sequence 3:
(1) D-Ribulose 5-phosphate => D-Arabinose 5-phosphate. D-Arabinose 5-phosphate <=> D-Ribulose 5-phosphate (R01530, EC 5.3.1.13). Catalysed by arabinose-5-phosphate isomerase: FV113G1_32520.
(2) D-Arabinose 5-phosphate => 3-Deoxy-D-manno-octulosonate 8-phosphate. 3-Deoxy-D-manno-octulosonate 8-phosphate + Orthophosphate <=> Phosphoenolpyruvate + D-Arabinose 5-phosphate + H2O (R03254, EC 2.5.1.55). Catalysed by 2-dehydro-3-deoxyphosphooctonate aldolase (KDO 8-P synthase): kdsA (FV113G1_32530).
(3) 3-Deoxy-D-manno-octulosonate 8-phosphate => 3-Deoxy-D-manno-octulosonate. 3-Deoxy-D-manno-octulosonate 8-phosphate + H2O <=> 3-Deoxy-D-manno-octulosonate + Orthophosphate (R03350, EC 3.1.3.45). Catalysed by 3-deoxy-D-manno-octulosonate 8-phosphate phosphatase (KDO 8-P phosphatase): kdsC (FV113G1_11990).
(4) 3-Deoxy-D-manno-octulosonate => CMP-3-deoxy-D-manno-octulosonate. CTP + 3-Deoxy-D-manno-octulosonate <=> Diphosphate + CMP-3-deoxy-D-manno-octulosonate (R03351, EC 2.7.7.38). Catalysed by 3-deoxy-manno-octulosonate cytidylyltransferase (CMP-KDO synthetase): kpsU (FV113G1_26270).

Reaction sequence 4:
(1) D-Glucose 1-phosphate => dTDP-glucose. dTTP + D-Glucose 1-phosphate <=> Diphosphate + dTDP-glucose (R02328, EC 2.7.7.24). Catalysed by glucose-1-phosphate thymidylyltransferase: FV113G1_07710, rmlA (FV113G1_09670).
(2) dTDP-glucose => dTDP-4-oxo-6-deoxy-D-glucose. dTDP-glucose <=> dTDP-4-oxo-6-deoxy-D-glucose + H2O (R06513, EC 4.2.1.46). Catalysed by dTDP-glucose 4,6-dehydratase: rffG (FV113G1_07490), FV113G1_07720.
(3) dTDP-4-oxo-6-deoxy-D-glucose <=> dTDP-4-dehydro-beta-L-rhamnose (R06514, EC 5.1.3.13). Catalysed by dTDP-4-dehydrorhamnose 3,5-epimerase: rmlC (FV113G1_09680), rfbC (FV113G1_10320); dTDP-4-dehydrorhamnose 3,5-epimerase/reductase: rfbC (FV113G1_07480).
(4) dTDP-4-dehydro-beta-L-rhamnose => dTDP-L-rhamnose. dTDP-L-rhamnose + NADP+ <=> dTDP-4-dehydro-beta-L-rhamnose + NADPH + H+ (R02777, EC 1.1.1.133). Catalysed by dTDP-4-dehydrorhamnose 3,5-epimerase/reductase: rfbC.

Reaction sequence 5:
(1) UDP-N-acetyl-alpha-D-glucosamine => UDP-2-acetamido-2,6-dideoxy-beta-L-arabino-hexos-4-ulose. UDP-N-acetyl-alpha-D-glucosamine <=> UDP-2-acetamido-2,6-dideoxy-beta-L-arabino-hexos-4-ulose + H2O (R09697, EC 4.2.1.115). Catalysed by UDP-N-acetylglucosamine 4,6-dehydratase: capD (FV113G1_07620).
(2) UDP-2-acetamido-2,6-dideoxy-beta-L-arabino-hexos-4-ulose <=> UDP-2-acetamido-2,6-dideoxy-beta-L-lyxo-4-hexulose (R12553, EC 1.1.1.367). Catalysed by UDP-2-acetamido-2,6-beta-L-arabino-hexul-4-ose reductase: FV113G1_07630.
(3) UDP-2-acetamido-2,6-dideoxy-beta-L-lyxo-4-hexulose => UDP-2-acetamido-2,6-dideoxy-beta-L-talose. UDP-2-acetamido-2,6-dideoxy-beta-L-lyxo-4-hexulose + NADPH + H+ <=> UDP-2-acetamido-2,6-dideoxy-beta-L-talose + NADP+ (R12552, EC 1.1.1.367). Catalysed by UDP-2-acetamido-2,6-beta-L-arabino-hexul-4-ose reductase: FV113G1_07630.
(4) UDP-2-acetamido-2,6-dideoxy-beta-L-talose <=> UDP-N-acetyl-beta-L-fucosamine (R10676, EC 5.1.3.28). Catalysed by UDP-N-acetyl-L-fucosamine synthase: wbpI (FV113G1_07640).

Reaction sequence 6:
(1) Sedoheptulose 7-phosphate <=> D-glycero-alpha-D-manno-Heptose 7-phosphate (R09769, EC 5.3.1.28). Catalysed by D-sedoheptulose 7-phosphate isomerase: FV113G1_09560, FV113G1_25350.
(2) D-glycero-alpha-D-manno-Heptose 7-phosphate => D-glycero-alpha-D-manno-Heptose 1,7-bisphosphate. D-glycero-alpha-D-manno-Heptose 7-phosphate + ATP <=> D-glycero-alpha-D-manno-Heptose 1,7-bisphosphate + ADP (R09770, EC 2.7.1.168). Catalysed by D-glycero-alpha-D-manno-heptose-7-phosphate kinase: FV113G1_09550.
(3) D-glycero-alpha-D-manno-Heptose 1,7-bisphosphate => D-glycero-alpha-D-manno-Heptose 1-phosphate. D-glycero-alpha-D-manno-Heptose 1,7-bisphosphate + H2O <=> D-glycero-alpha-D-manno-Heptose 1-phosphate + Orthophosphate (R09771, EC 3.1.3.83). Catalysed by D-glycero-D-manno-heptose 1,7-bisphosphate phosphatase: gmhB.
(4) D-glycero-alpha-D-manno-Heptose 1-phosphate => GDP-D-glycero-alpha-D-manno-heptose. D-glycero-alpha-D-manno-Heptose 1-phosphate + GTP <=> GDP-D-glycero-alpha-D-manno-heptose + Diphosphate (R09772, EC 2.7.7.71). Catalysed by D-glycero-alpha-D-manno-heptose 1-phosphate guanylyltransferase: hddC (FV113G1_09570).

Reaction sequence 7:
(1) alpha-D-Glucose => alpha-D-Glucose 6-phosphate. ATP + alpha-D-Glucose <=> ADP + alpha-D-Glucose 6-phosphate (R01786, EC 2.7.1.2). Catalysed by glucokinase: FV113G1_29550, FV113G1_33290.
(2) alpha-D-Glucose 6-phosphate => D-Glucose 1-phosphate. D-Glucose 1-phosphate <=> alpha-D-Glucose 6-phosphate (R00959, EC 5.4.2.2). Catalysed by phosphoglucomutase: FV113G1_10250, FV113G1_24200.
(3) D-Glucose 1-phosphate => UDP-glucose. UTP + D-Glucose 1-phosphate <=> Diphosphate + UDP-glucose (R00289, EC 2.7.7.9). Catalysed by UTP--glucose-1-phosphate uridylyltransferase: gtaB (FV113G1_24450).

Reaction sequence 8:
(1) UDP-N-acetyl-alpha-D-glucosamine => N-Acetyl-D-mannosamine. UDP-N-acetyl-alpha-D-glucosamine + H2O <=> N-Acetyl-D-mannosamine + UDP (R00414, EC 3.2.1.183). Catalysed by UDP-N-acetylglucosamine 2-epimerase (hydrolysing): FV113G1_31680.
(2) N-Acetyl-D-mannosamine => N-Acetylneuraminate. N-Acetylneuraminate + Orthophosphate <=> N-Acetyl-D-mannosamine + Phosphoenolpyruvate + H2O (R01804, EC 2.5.1.56). Catalysed by N-acetylneuraminate synthase: FV113G1_31660.
(3) N-Acetylneuraminate <=> CMP-N-acetylneuraminate. CTP + N-Acetylneuraminate <=> Diphosphate + CMP-N-acetylneuraminate (R01117, EC 2.7.7.43). Catalysed by N-acylneuraminate cytidylyltransferase: FV113G1_31670.

Reaction sequence 9:
(1) UDP-N,N'-diacetylbacillosamine => 2,4-Diacetamido-2,4,6-trideoxy-D-mannopyranose. UDP-N,N'-diacetylbacillosamine + H2O <=> UDP + 2,4-Diacetamido-2,4,6-trideoxy-D-mannopyranose (R10187, EC 3.2.1.184). Catalysed by GDP/UDP-N,N'-diacetylbacillosamine 2-epimerase (hydrolysing): FV113G1_25410.
(2) 2,4-Diacetamido-2,4,6-trideoxy-D-mannopyranose => N,N'-Diacetyllegionaminate. 2,4-Diacetamido-2,4,6-trideoxy-D-mannopyranose + Phosphoenolpyruvate + H2O <=> N,N'-Diacetyllegionaminate + Orthophosphate (R10304, EC 2.5.1.101). Catalysed by N,N'-diacetyllegionaminate synthase: FV113G1_25420.
(3) N,N'-Diacetyllegionaminate => CMP-N,N'-diacetyllegionaminate. CTP + N,N'-Diacetyllegionaminate <=> CMP-N,N'-diacetyllegionaminate + Diphosphate (R10182, EC 2.7.7.82). Catalysed by CMP-N,N'-diacetyllegionaminic acid synthase: FV113G1_25400.

Reaction sequence 10:
(1) alpha-D-Galactose => alpha-D-Galactose 1-phosphate. ATP + alpha-D-Galactose <=> ADP + alpha-D-Galactose 1-phosphate (R01092, EC 2.7.1.6). Catalysed by galactokinase: galK (FV113G1_28890).
(2) alpha-D-Galactose 1-phosphate => UDP-alpha-D-galactose. UDP-glucose + alpha-D-Galactose 1-phosphate <=> D-Glucose 1-phosphate + UDP-alpha-D-galactose (R00955, EC 2.7.7.12). Catalysed by UDPglucose--hexose-1-phosphate uridylyltransferase: galT (FV113G1_28900).

Reaction sequence 11:
(1) UDP-glucose => UDP-glucuronate. UDP-glucose + H2O + 2 NAD+ <=> UDP-glucuronate + 2 NADH + 2 H+ (R00286, EC 1.1.1.22). Catalysed by UDPglucose 6-dehydrogenase: tuaD (FV113G1_10720).
(2) UDP-glucuronate <=> UDP-D-galacturonate (R01385, EC 5.1.3.6). Catalysed by UDP-glucuronate 4-epimerase: FV113G1_10710.

Reaction sequence 12:
(1) UDP-N-acetyl-alpha-D-glucosamine <=> UDP-N-acetyl-D-mannosamine (R00420, EC 5.1.3.14). Catalysed by UDP-N-acetylglucosamine 2-epimerase (non-hydrolysing): mnaA (FV113G1_10220), wecB (FV113G1_25490).
(2) UDP-N-acetyl-D-mannosamine => UDP-N-acetyl-D-mannosaminouronate. UDP-N-acetyl-D-mannosamine + 2 NAD+ + H2O <=> UDP-N-acetyl-D-mannosaminouronate + 2 NADH + 2 H+ (R03317, EC 1.1.1.336). Catalysed by UDP-N-acetyl-D-mannosaminuronic acid dehydrogenase: wbpA (FV113G1_10280), wecC (FV113G1_25480).

Reaction sequence 13 (genes listed for only part of it):
(1) D-Glucose 1-phosphate => CDP-glucose. CTP + D-Glucose 1-phosphate <=> Diphosphate + CDP-glucose (R00956, EC 2.7.7.33). Catalysed by glucose-1-phosphate cytidylyltransferase: rfbF (FV113G1_10300).
(2) CDP-glucose => CDP-4-dehydro-6-deoxy-D-glucose. CDP-glucose <=> CDP-4-dehydro-6-deoxy-D-glucose + H2O (R02426, EC 4.2.1.45). Catalysed by CDP-glucose 4,6-dehydratase: rfbG (FV113G1_10310).
(3) CDP-4-dehydro-6-deoxy-D-glucose => CDP-4-dehydro-3,6-dideoxy-D-glucose. CDP-4-dehydro-3,6-dideoxy-D-glucose + NAD+ + H2O <=> CDP-4-dehydro-6-deoxy-D-glucose + NADH + H+ (R03391, EC 1.17.1.1). Catalysed by CDP-4-dehydro-6-deoxyglucose reductase, E1: FV113G1_10290. Alternatively: CDP-4-dehydro-3,6-dideoxy-D-glucose + NADP+ + H2O <=> CDP-4-dehydro-6-deoxy-D-glucose + NADPH + H+ (R03392, EC 1.17.1.1). Catalysed by CDP-4-dehydro-6-deoxyglucose reductase, E1: FV113G1_10290.
(4) CDP-4-dehydro-3,6-dideoxy-D-glucose => CDP-abequose. Reaction R08711. No gene is listed for this step.

Reaction sequence 14 (genes listed for only part of it):
(1) D-Fructose 6-phosphate <=> D-Mannose 6-phosphate. D-Mannose 6-phosphate <=> D-Fructose 6-phosphate (R00772, EC 5.3.1.8). Catalysed by mannose-6-phosphate isomerase: gmuF (FV113G1_08790).
(2) D-Mannose 6-phosphate => D-Mannose 1-phosphate. Reaction R01818. No gene is listed for this step.
(3) D-Mannose 1-phosphate => GDP-mannose. GTP + D-Mannose 1-phosphate <=> Diphosphate + GDP-mannose (R00885, EC 2.7.7.13). Catalysed by mannose-1-phosphate guanylyltransferase: FV113G1_10260.
(4) GDP-mannose => GDP-4-dehydro-6-deoxy-D-mannose. Reaction R00888. No gene is listed for this step.
(5) GDP-4-dehydro-6-deoxy-D-mannose => GDP-4-amino-4,6-dideoxy-alpha-D-mannose. GDP-4-amino-4,6-dideoxy-alpha-D-mannose + 2-Oxoglutarate <=> GDP-4-dehydro-6-deoxy-D-mannose + L-Glutamate (R10460, EC 2.6.1.102). Catalysed by perosamine synthetase: FV113G1_25440.

Further reactions:
N-Acetyl-D-mannosamine 6-phosphate => N-Acetylneuraminate 9-phosphate. N-Acetylneuraminate 9-phosphate + Orthophosphate <=> N-Acetyl-D-mannosamine 6-phosphate + Phosphoenolpyruvate + H2O (R04435, EC 2.5.1.56). Catalysed by N-acetylneuraminate synthase: FV113G1_31660.
UDP-glucose <=> UDP-alpha-D-galactose (R00291, EC 5.1.3.2). Catalysed by UDP-glucose 4-epimerase: FV113G1_09230, FV113G1_28910.
D-Glucose 1-phosphate => ADP-glucose. ATP + D-Glucose 1-phosphate <=> Diphosphate + ADP-glucose (R00948, EC 2.7.7.27). Catalysed by glucose-1-phosphate adenylyltransferase: glgD (FV113G1_07760), glgC (FV113G1_07770).
alpha-D-Glucose 6-phosphate <=> D-Fructose 6-phosphate (R13199, EC 5.3.1.9). Catalysed by glucose-6-phosphate isomerase: pgi (FV113G1_35140).
D-Fructose => D-Fructose 6-phosphate. ATP + D-Fructose <=> ADP + D-Fructose 6-phosphate (R00760, EC 2.7.1.4). Catalysed by fructokinase: FV113G1_03150.

The pathway described above: Biosynthesis of nucleotide sugars - Fusobacterium varium
KEGG pathway fva01250
Class: Pathway map

Modules complete in this genome:
CMP-KDO biosynthesis, ribulose-5P => CMP-KDO (M00063)
ADP-LDmanHep biosynthesis, sedoheptulose-7P => ADP-LDmanHep (M00064)
UDP-Glc biosynthesis, Glc => UDP-Glc (M00549)
UDP-Gal biosynthesis, Gal => UDP-Gal (M00554)
dTDP-L-Rha biosynthesis, Glc-1P => dTDP-L-Rha (M00793)
CMP-Neu5Ac biosynthesis, bacteria, UDP-GlcNAc => CMP-Neu5Ac (M00922)
UDP-L-FucNAc biosynthesis, UDP-GlcNAc => UDP-L-FucNAc (M00923)
UDP-GlcNAc biosynthesis, prokaryotes, Fru-6P => UDP-GlcNAc (M00909)
UDP-MurNAc biosynthesis, Fru-6P => UDP-MurNAc (M00995)
GDP-DDmanHep biosynthesis, sedoheptulose-7P => GDP-DDmanHep (M01028)
UDP-GlcA/GalA biosynthesis, UDP-Glc => UDP-GlcA => UDP-GalA (M00999)
UDP-ManNAcA biosynthesis, UDP-GlcNAc => UDP-ManNAcA (M01014)
CMP-Leg5Ac7Ac biosynthesis, UDP-BacNAc4NAc => CMP-Leg5Ac7Ac (M01011)
